sergej_iAOP358 (behzadk/ParaGEM): Exchange and demand reactions
Organism: an organism or community that the file does not name
96 reactions.

Boundary reactions, extracellular space, both ways: BIOT; Riboflavin; Thiamin; Na+; 3MOP; ALCTT; L-Tyrosine; HYXN; Maltose; 4MOP; PACT; BDOH; D-Glucose; PLCT; DTYL; HPA; DPEP; Myristic acid; GLUM; L-Lactate; PAN; L-Methionine; Sulfate; D-Fructose; Ursin; L-Glutamate; Uracil; Sucrose; ACTN; L-Aspartate; Galactose; Acetate; Ornithine; I3CA; L-Threonine; TPEP; Phosphate; GLNT; Glycerol; NH3; L-Tryptophan; XAN; L-Lysine; Cytosine; L-Alanine; D-Mannose; PPi; Adenine; L-Serine; ocdca; D-Mannitol; H+; HPL; SALC; GABA; 3-Methyl-2-oxobutanoate; Xylose; Chorismate; Spermine; O2; Palmitate; Glycine; Nicotinamide; I3A; L-Arginine; CO2; PYRO; MTTL; I3L; LACT; Glycerol-3-phosphate; BET; Ethanol; Guanine; CELB; GLCN; Ribose; TRHL; L-Malate; Acetaldehyde; Formate; Pyruvate; MTAL; Putrescine; Folate; L-Leucine; L-Histidine; L-Asparagine; L-Valine; L-Isoleucine; L-Proline; L-Cysteine; L-Glutamine; L-Phenylalanine; 2-Oxoglutarate.

Boundary reactions, cytosol, both ways: Biomass.